Metabolic pathways - Microbacterium wangchenii (part 2 of 7)
KEGG pathway mwa01100
Organism: Microbacterium wangchenii (Prokaryotes > Bacteria > Actinomycetota > Microbacterium)
Genes are placed on KEGG's reference pathway by orthology. The organism may not use every step.

[C5 isoprenoid biosynthesis, non-mevalonate pathway (module M00096, complete in this genome)]
Step 4: 4-(Cytidine 5'-diphospho)-2-C-methyl-D-erythritol <=> 2-Phospho-4-(cytidine 5'-diphospho)-2-C-methyl-D-erythritol. 4-(Cytidine 5'-diphospho)-2-C-methyl-D-erythritol + ATP <=> 2-Phospho-4-(cytidine 5'-diphospho)-2-C-methyl-D-erythritol + ADP (R05634, EC 2.7.1.148). Catalysed by 4-diphosphocytidyl-2-C-methyl-D-erythritol kinase: E4K62_12265.
Step 5: 2-Phospho-4-(cytidine 5'-diphospho)-2-C-methyl-D-erythritol <=> 2-C-Methyl-D-erythritol 2,4-cyclodiphosphate. 2-Phospho-4-(cytidine 5'-diphospho)-2-C-methyl-D-erythritol <=> 2-C-Methyl-D-erythritol 2,4-cyclodiphosphate + CMP (R05637, EC 4.6.1.12). Catalysed by 2-C-methyl-D-erythritol 4-phosphate cytidylyltransferase / 2-C-methyl-D-erythritol 2,4-cyclodiphosphate synthase: E4K62_13225.
Step 6: 2-C-Methyl-D-erythritol 2,4-cyclodiphosphate <=> 1-Hydroxy-2-methyl-2-butenyl 4-diphosphate. 2-C-Methyl-D-erythritol 2,4-cyclodiphosphate + 2 Reduced ferredoxin <=> 1-Hydroxy-2-methyl-2-butenyl 4-diphosphate + H2O + 2 Oxidized ferredoxin (R08689, EC 1.17.7.1). Catalysed by (E)-4-hydroxy-3-methylbut-2-enyl-diphosphate synthase: ispG (E4K62_05865). Alternatively: 1-Hydroxy-2-methyl-2-butenyl 4-diphosphate + H2O + Oxidized flavodoxin <=> 2-C-Methyl-D-erythritol 2,4-cyclodiphosphate + Reduced flavodoxin (R10859, EC 1.17.7.3). Catalysed by (E)-4-hydroxy-3-methylbut-2-enyl-diphosphate synthase: ispG.
Step 7: 1-Hydroxy-2-methyl-2-butenyl 4-diphosphate <=> Isopentenyl diphosphate. 1-Hydroxy-2-methyl-2-butenyl 4-diphosphate + 2 Reduced ferredoxin + 2 H+ <=> Isopentenyl diphosphate + 2 Oxidized ferredoxin + H2O (R05884, EC 1.17.7.4). Catalysed by 4-hydroxy-3-methylbut-2-en-1-yl diphosphate reductase: E4K62_11950.
Step 8: Isopentenyl diphosphate <=> Dimethylallyl diphosphate (R01123, EC 5.3.3.2). Catalysed by isopentenyl-diphosphate Delta-isomerase: E4K62_11380.

[Riboflavin biosynthesis, plants and bacteria, GTP => riboflavin/FMN/FAD (module M00125, complete in this genome)]
Step 1: GTP <=> 2,5-Diamino-6-(5-phospho-D-ribosylamino)pyrimidin-4(3H)-one. GTP + 4 H2O <=> Formate + 2,5-Diamino-6-(5-phospho-D-ribosylamino)pyrimidin-4(3H)-one + 2 Orthophosphate (R00425, EC 3.5.4.25). Catalysed by 3,4-dihydroxy 2-butanone 4-phosphate synthase / GTP cyclohydrolase II: ribA (E4K62_04575).
Step 2: 2,5-Diamino-6-(5-phospho-D-ribosylamino)pyrimidin-4(3H)-one <=> 5-Amino-6-(5'-phosphoribosylamino)uracil. 2,5-Diamino-6-(5-phospho-D-ribosylamino)pyrimidin-4(3H)-one + H2O <=> 5-Amino-6-(5'-phosphoribosylamino)uracil + Ammonia (R03459, EC 3.5.4.26). Catalysed by diaminohydroxyphosphoribosylaminopyrimidine deaminase / 5-amino-6-(5-phosphoribosylamino)uracil reductase: ribD (E4K62_04585).
Step 3: 5-Amino-6-(5'-phosphoribosylamino)uracil <=> 5-Amino-6-(5'-phospho-D-ribitylamino)uracil. 5-Amino-6-(5'-phospho-D-ribitylamino)uracil + NADP+ <=> 5-Amino-6-(5'-phosphoribosylamino)uracil + NADPH + H+ (R03458, EC 1.1.1.193). Catalysed by diaminohydroxyphosphoribosylaminopyrimidine deaminase / 5-amino-6-(5-phosphoribosylamino)uracil reductase: ribD.
Step 4: 5-Amino-6-(5'-phospho-D-ribitylamino)uracil <=> 5-Amino-6-(1-D-ribitylamino)uracil. Reaction R07280. No gene is listed for this step.
Step 5: New starting compound: D-Ribulose 5-phosphate <=> L-3,4-Dihydroxybutan-2-one 4-phosphate. D-Ribulose 5-phosphate <=> L-3,4-Dihydroxybutan-2-one 4-phosphate + Formate (R07281, EC 4.1.99.12). Catalysed by 3,4-dihydroxy 2-butanone 4-phosphate synthase / GTP cyclohydrolase II: ribA.
Step 6: 5-Amino-6-(1-D-ribitylamino)uracil + L-3,4-Dihydroxybutan-2-one 4-phosphate <=> 6,7-Dimethyl-8-(D-ribityl)lumazine. 5-Amino-6-(1-D-ribitylamino)uracil + L-3,4-Dihydroxybutan-2-one 4-phosphate <=> 6,7-Dimethyl-8-(D-ribityl)lumazine + 2 H2O + Orthophosphate (R04457, EC 2.5.1.78). Catalysed by 6,7-dimethyl-8-ribityllumazine synthase: E4K62_04570.
Step 7: 6,7-Dimethyl-8-(D-ribityl)lumazine <=> Riboflavin. 2 6,7-Dimethyl-8-(D-ribityl)lumazine <=> Riboflavin + 5-Amino-6-(1-D-ribitylamino)uracil (R00066, EC 2.5.1.9). Catalysed by riboflavin synthase: E4K62_04580.
Step 8: Riboflavin <=> FMN. ATP + Riboflavin <=> ADP + FMN (R00549, EC 2.7.1.26). Catalysed by riboflavin kinase / FMN adenylyltransferase: E4K62_05945.
Step 9: FMN <=> FAD. ATP + FMN <=> Diphosphate + FAD (R00161, EC 2.7.7.2). Catalysed by riboflavin kinase / FMN adenylyltransferase: E4K62_05945.

[Deoxyribonucleotide biosynthesis, ADP/GDP/CDP/UDP => dATP/dGTP/dCTP/dUTP (module M00053, complete in this genome)]
Step 1: ADP <=> dADP. dADP + Thioredoxin disulfide + H2O <=> Thioredoxin + ADP (R02017, EC 1.17.4.1). Catalysed by ribonucleoside-diphosphate reductase alpha chain: nrdE (E4K62_12470); ribonucleoside-diphosphate reductase beta chain: nrdF (E4K62_12465).
Step 2: dADP <=> dATP. ATP + dADP <=> ADP + dATP (R01137, EC 2.7.4.6). Catalysed by nucleoside-diphosphate kinase: E4K62_09780.
Step 3: New starting compound: GDP <=> dGDP. dGDP + Thioredoxin disulfide + H2O <=> GDP + Thioredoxin (R02019, EC 1.17.4.1). Catalysed by ribonucleoside-diphosphate reductase alpha chain: nrdE; ribonucleoside-diphosphate reductase beta chain: nrdF.
Step 4: dGDP <=> dGTP. ATP + dGDP <=> ADP + dGTP (R01857, EC 2.7.4.6). Catalysed by nucleoside-diphosphate kinase: E4K62_09780.
Step 5: New starting compound: CDP <=> dCDP. dCDP + Thioredoxin disulfide + H2O <=> Thioredoxin + CDP (R02024, EC 1.17.4.1). Catalysed by ribonucleoside-diphosphate reductase alpha chain: nrdE; ribonucleoside-diphosphate reductase beta chain: nrdF.
Step 6: dCDP <=> dCTP. ATP + dCDP <=> ADP + dCTP (R02326, EC 2.7.4.6). Catalysed by nucleoside-diphosphate kinase: E4K62_09780.
Step 7: New starting compound: UDP <=> dUDP. dUDP + Thioredoxin disulfide + H2O <=> Thioredoxin + UDP (R02018, EC 1.17.4.1). Catalysed by ribonucleoside-diphosphate reductase alpha chain: nrdE; ribonucleoside-diphosphate reductase beta chain: nrdF.
Step 8: dUDP <=> dUTP. ATP + dUDP <=> ADP + dUTP (R02331, EC 2.7.4.6). Catalysed by nucleoside-diphosphate kinase: E4K62_09780.

[UDP-MurNAc biosynthesis, Fru-6P => UDP-MurNAc (module M00995, complete in this genome)]
Step 1: D-Fructose 6-phosphate <=> D-Glucosamine 6-phosphate. L-Glutamine + D-Fructose 6-phosphate <=> L-Glutamate + D-Glucosamine 6-phosphate (R00768, EC 2.6.1.16). Catalysed by glutamine---fructose-6-phosphate transaminase (isomerizing): glmS (E4K62_03340).
Step 2: D-Glucosamine 6-phosphate <=> alpha-D-Glucosamine 1-phosphate. alpha-D-Glucosamine 1-phosphate <=> D-Glucosamine 6-phosphate (R02060, EC 5.4.2.10). Catalysed by phosphoglucosamine mutase: E4K62_03180.
Step 3: alpha-D-Glucosamine 1-phosphate <=> N-Acetyl-alpha-D-glucosamine 1-phosphate. Acetyl-CoA + alpha-D-Glucosamine 1-phosphate <=> CoA + N-Acetyl-alpha-D-glucosamine 1-phosphate (R05332, EC 2.3.1.157). Catalysed by bifunctional UDP-N-acetylglucosamine pyrophosphorylase / glucosamine-1-phosphate N-acetyltransferase: glmU (E4K62_12215).
Step 4: N-Acetyl-alpha-D-glucosamine 1-phosphate <=> UDP-N-acetyl-alpha-D-glucosamine. UTP + N-Acetyl-alpha-D-glucosamine 1-phosphate <=> Diphosphate + UDP-N-acetyl-alpha-D-glucosamine (R00416, EC 2.7.7.23). Catalysed by bifunctional UDP-N-acetylglucosamine pyrophosphorylase / glucosamine-1-phosphate N-acetyltransferase: glmU.
Step 5: UDP-N-acetyl-alpha-D-glucosamine <=> UDP-N-acetyl-3-(1-carboxyvinyl)-D-glucosamine. Phosphoenolpyruvate + UDP-N-acetyl-alpha-D-glucosamine <=> UDP-N-acetyl-3-(1-carboxyvinyl)-D-glucosamine + Orthophosphate (R00660, EC 2.5.1.7). Catalysed by UDP-N-acetylglucosamine 1-carboxyvinyltransferase: murA (E4K62_10400).
Step 6: UDP-N-acetyl-3-(1-carboxyvinyl)-D-glucosamine <=> UDP-N-acetylmuramate. UDP-N-acetylmuramate + NAD+ <=> UDP-N-acetyl-3-(1-carboxyvinyl)-D-glucosamine + NADH + H+ (R03191, EC 1.3.1.98). Catalysed by UDP-N-acetylmuramate dehydrogenase: E4K62_14350. Alternatively: UDP-N-acetylmuramate + NADP+ <=> UDP-N-acetyl-3-(1-carboxyvinyl)-D-glucosamine + NADPH + H+ (R03192, EC 1.3.1.98). Catalysed by UDP-N-acetylmuramate dehydrogenase: E4K62_14350.

[Methylcitrate cycle (module M00982, complete in this genome)]
Step 1: Oxaloacetate + Propanoyl-CoA <=> 2-Methylcitrate. 2-Methylcitrate + CoA <=> Propanoyl-CoA + Oxaloacetate + H2O (R00931, EC 2.3.3.5). Catalysed by 2-methylcitrate synthase: E4K62_16925.
Step 2: 2-Methylcitrate <=> 2-Methyl-trans-aconitate. Reaction R11263. No gene is listed for this step.
Step 3: 2-Methyl-trans-aconitate <=> (Z)-But-2-ene-1,2,3-tricarboxylate. Reaction R11264. No gene is listed for this step.
* Alternative to steps 2-3: 2-Methylcitrate <=> (Z)-But-2-ene-1,2,3-tricarboxylate. 2-Methylcitrate <=> (Z)-But-2-ene-1,2,3-tricarboxylate + H2O (R04424, EC 4.2.1.79). Catalysed by 2-methylcitrate dehydratase: E4K62_16935.
Step 4: (Z)-But-2-ene-1,2,3-tricarboxylate <=> (2S,3R)-3-Hydroxybutane-1,2,3-tricarboxylate. (2S,3R)-3-Hydroxybutane-1,2,3-tricarboxylate <=> (Z)-But-2-ene-1,2,3-tricarboxylate + H2O (R04425, EC 4.2.1.99). Catalysed by aconitate hydratase A / 2-methylisocitrate dehydratase: E4K62_08970.
Step 5: (2S,3R)-3-Hydroxybutane-1,2,3-tricarboxylate <=> Succinate. (2S,3R)-3-Hydroxybutane-1,2,3-tricarboxylate <=> Pyruvate + Succinate (R00409, EC 4.1.3.30). Catalysed by methylisocitrate lyase: prpB (E4K62_16930).
Step 6: Succinate <=> Fumarate. Reaction R02164 (E4K62_04620, E4K62_04615, sdhC, E4K62_04625), as in step 8 of module M00009.
Step 7: Fumarate <=> (S)-Malate. Reaction R01082 (E4K62_11975), as in step 9 of module M00009.
Step 8: (S)-Malate <=> Oxaloacetate. Reaction R00361 (E4K62_13535), as in step 10 of module M00009.

[Ornithine biosynthesis, glutamate => ornithine (module M00028, complete in this genome)]
Step 1: L-Glutamate <=> N-Acetyl-L-glutamate. Acetyl-CoA + L-Glutamate <=> CoA + N-Acetyl-L-glutamate (R00259, EC 2.3.1.1). Catalysed by amino-acid N-acetyltransferase: E4K62_01275; glutamate N-acetyltransferase / amino-acid N-acetyltransferase: argJ (E4K62_06335).
Step 2: N-Acetyl-L-glutamate <=> N-Acetyl-L-glutamate 5-phosphate. ATP + N-Acetyl-L-glutamate <=> ADP + N-Acetyl-L-glutamate 5-phosphate (R02649, EC 2.7.2.8). Catalysed by acetylglutamate kinase: argB (E4K62_06340).
Step 3: N-Acetyl-L-glutamate 5-phosphate <=> N-Acetyl-L-glutamate 5-semialdehyde. N-Acetyl-L-glutamate 5-semialdehyde + Orthophosphate + NADP+ <=> N-Acetyl-L-glutamate 5-phosphate + NADPH + H+ (R03443, EC 1.2.1.38). Catalysed by N-acetyl-gamma-glutamyl-phosphate reductase: E4K62_06330.
Step 4: N-Acetyl-L-glutamate 5-semialdehyde <=> N-Acetylornithine. N-Acetylornithine + 2-Oxoglutarate <=> N-Acetyl-L-glutamate 5-semialdehyde + L-Glutamate (R02283, EC 2.6.1.11). Catalysed by acetylornithine/N-succinyldiaminopimelate aminotransferase: E4K62_06345.
Step 5: N-Acetylornithine <=> L-Ornithine. N-Acetylornithine + H2O <=> Acetate + L-Ornithine (R00669, EC 3.5.1.16). Catalysed by acetylornithine deacetylase: E4K62_16680. Alternatively: N-Acetylornithine + L-Glutamate <=> L-Ornithine + N-Acetyl-L-glutamate (R02282, EC 2.3.1.35). Catalysed by glutamate N-acetyltransferase / amino-acid N-acetyltransferase: argJ.

[Threonine biosynthesis, aspartate => homoserine => threonine (module M00018, complete in this genome)]
Step 1: L-Aspartate <=> 4-Phospho-L-aspartate. Reaction R00480 (E4K62_13545), as in step 1 of module M00016.
Step 2: 4-Phospho-L-aspartate <=> L-Aspartate 4-semialdehyde. Reaction R02291 (E4K62_13540), as in step 2 of module M00016.
Step 3: L-Aspartate 4-semialdehyde <=> L-Homoserine. L-Homoserine + NAD+ <=> L-Aspartate 4-semialdehyde + NADH + H+ (R01773, EC 1.1.1.3). Catalysed by homoserine dehydrogenase: E4K62_05635. Alternatively: L-Homoserine + NADP+ <=> L-Aspartate 4-semialdehyde + NADPH + H+ (R01775, EC 1.1.1.3). Catalysed by homoserine dehydrogenase: E4K62_05635.
Step 4: L-Homoserine <=> O-Phospho-L-homoserine. ATP + L-Homoserine <=> ADP + O-Phospho-L-homoserine (R01771, EC 2.7.1.39). Catalysed by homoserine kinase: E4K62_05645.
Step 5: O-Phospho-L-homoserine <=> L-Threonine. O-Phospho-L-homoserine + H2O <=> L-Threonine + Orthophosphate (R01466, EC 4.2.3.1). Catalysed by threonine synthase: E4K62_05640.

[Pyrimidine deoxyribonucleotide biosynthesis, UDP => dTTP (module M00938, complete in this genome)]
Step 1: UDP <=> dUDP. Reaction R02018 (nrdE, nrdF), as in step 7 of module M00053.
Step 2: dUDP <=> dUTP. Reaction R02331 (E4K62_09780), as in step 8 of module M00053.
Step 3: dUTP <=> dUMP. dUTP + H2O <=> dUMP + Diphosphate (R02100, EC 3.6.1.23). Catalysed by dUTP diphosphatase: E4K62_08985.
Step 4: dUMP <=> dTMP. 5,10-Methylenetetrahydrofolate + dUMP + NADPH + H+ <=> Tetrahydrofolate + dTMP + NADP+ (R06613, EC 2.1.1.148). Catalysed by thymidylate synthase (FAD): E4K62_06125.
Step 5: dTMP <=> dTDP. ATP + dTMP <=> ADP + dTDP (R02094, EC 2.7.4.9). Catalysed by dTMP kinase: E4K62_13435.
Step 6: dTDP <=> dTTP. ATP + dTDP <=> ADP + dTTP (R02093, EC 2.7.4.6). Catalysed by nucleoside-diphosphate kinase: E4K62_09780.

[Ornithine-ammonia cycle (module M00978, complete in this genome)]
Step 1: Ammonia <=> L-Glutamine. ATP + L-Glutamate + Ammonia <=> ADP + Orthophosphate + L-Glutamine (R00253, EC 6.3.1.2). Catalysed by glutamine synthetase: glnA (E4K62_09085), E4K62_09200.
Step 2: L-Glutamine <=> Carbamoyl phosphate. 2 ATP + L-Glutamine + HCO3- + H2O <=> 2 ADP + Orthophosphate + L-Glutamate + Carbamoyl phosphate (R00575, EC 6.3.5.5). Catalysed by carbamoyl-phosphate synthase large subunit: carB (E4K62_08615); carbamoyl-phosphate synthase small subunit: carA (E4K62_08620).
Step 3: Carbamoyl phosphate <=> L-Citrulline. Carbamoyl phosphate + L-Ornithine <=> Orthophosphate + L-Citrulline (R01398, EC 2.1.3.3). Catalysed by ornithine carbamoyltransferase: argF (E4K62_06350).
Step 4: L-Citrulline <=> N-(L-Arginino)succinate. ATP + L-Citrulline + L-Aspartate <=> AMP + Diphosphate + N-(L-Arginino)succinate (R01954, EC 6.3.4.5). Catalysed by argininosuccinate synthase: argG (E4K62_00265).
Step 5: N-(L-Arginino)succinate <=> L-Arginine. N-(L-Arginino)succinate <=> Fumarate + L-Arginine (R01086, EC 4.3.2.1). Catalysed by argininosuccinate lyase: argH (E4K62_06360).
Step 6: L-Arginine <=> CO2 + Ammonia. L-Arginine + 2 H2O <=> L-Ornithine + CO2 + 2 Ammonia (R13308, EC 3.5.3.27). Catalysed by arginine dihydrolase: E4K62_16815.

[Guanine ribonucleotide biosynthesis, IMP => GDP,GTP (module M00050, complete in this genome)]
Step 1: IMP <=> Xanthosine 5'-phosphate. IMP + NAD+ + H2O <=> Xanthosine 5'-phosphate + NADH + H+ (R01130, EC 1.1.1.205). Catalysed by IMP dehydrogenase: guaB (E4K62_03505), E4K62_03510.
Step 2: Xanthosine 5'-phosphate <=> GMP. ATP + Xanthosine 5'-phosphate + Ammonia <=> AMP + Diphosphate + GMP (R01230, EC 6.3.5.2). Catalysed by GMP synthase (glutamine-hydrolysing): E4K62_02335, guaA (E4K62_03525), E4K62_06870. Alternatively: ATP + Xanthosine 5'-phosphate + L-Glutamine + H2O <=> AMP + Diphosphate + GMP + L-Glutamate (R01231, EC 6.3.5.2). Catalysed by GMP synthase (glutamine-hydrolysing): E4K62_02335, guaA, E4K62_06870.
Step 3: GMP <=> GDP. ATP + GMP <=> ADP + GDP (R00332, EC 2.7.4.8). Catalysed by guanylate kinase: E4K62_08605.
Step 4: GDP <=> GTP. ATP + GDP <=> ADP + GTP (R00330, EC 2.7.4.6). Catalysed by nucleoside-diphosphate kinase: E4K62_09780.

[Pyrimidine ribonucleotide biosynthesis, UMP => UDP/UTP,CDP/CTP (module M00052, complete in this genome)]
Step 1: UMP <=> UDP. ATP + UMP <=> ADP + UDP (R00158, EC 2.7.4.22). Catalysed by uridylate kinase: E4K62_10195.
Step 2: UDP <=> UTP. ATP + UDP <=> ADP + UTP (R00156, EC 2.7.4.6). Catalysed by nucleoside-diphosphate kinase: E4K62_09780.
Step 3: UTP <=> CTP. ATP + UTP + Ammonia <=> ADP + Orthophosphate + CTP (R00571, EC 6.3.4.2). Catalysed by CTP synthase: E4K62_06430. Alternatively: ATP + UTP + L-Glutamine + H2O <=> ADP + Orthophosphate + CTP + L-Glutamate (R00573, EC 6.3.4.2). Catalysed by CTP synthase: E4K62_06430.
Step 4: CTP <=> CDP. ATP + CDP <=> ADP + CTP (R00570, EC 2.7.4.6). Catalysed by nucleoside-diphosphate kinase: E4K62_09780.

[Coenzyme A biosynthesis, pantothenate => CoA (module M00120, complete in this genome)]
Step 1: Pantothenate <=> D-4'-Phosphopantothenate. ATP + Pantothenate <=> ADP + D-4'-Phosphopantothenate (R03018, EC 2.7.1.33). Catalysed by type I pantothenate kinase: E4K62_03200.
Step 2: D-4'-Phosphopantothenate <=> (R)-4'-Phosphopantothenoyl-L-cysteine. CTP + D-4'-Phosphopantothenate + L-Cysteine <=> CMP + Diphosphate + (R)-4'-Phosphopantothenoyl-L-cysteine (R04231, EC 6.3.2.5). Catalysed by phosphopantothenoylcysteine decarboxylase / phosphopantothenate---cysteine ligase: coaBC (E4K62_02475).
Step 3: (R)-4'-Phosphopantothenoyl-L-cysteine <=> Pantetheine 4'-phosphate. (R)-4'-Phosphopantothenoyl-L-cysteine <=> Pantetheine 4'-phosphate + CO2 (R03269, EC 4.1.1.36). Catalysed by phosphopantothenoylcysteine decarboxylase / phosphopantothenate---cysteine ligase: coaBC.
Step 4: Pantetheine 4'-phosphate <=> Dephospho-CoA. ATP + Pantetheine 4'-phosphate <=> Diphosphate + Dephospho-CoA (R03035, EC 2.7.7.3). Catalysed by pantetheine-phosphate adenylyltransferase: coaD (E4K62_10360).
Step 5: Dephospho-CoA <=> CoA. ATP + Dephospho-CoA <=> ADP + CoA (R00130, EC 2.7.1.24). Catalysed by dephospho-CoA kinase: E4K62_07680.

[GABA (gamma-Aminobutyrate) shunt (module M00027, complete in this genome)]
Step 1: L-Glutamate <=> 4-Aminobutanoate. L-Glutamate <=> 4-Aminobutanoate + CO2 (R00261, EC 4.1.1.15). Catalysed by glutamate decarboxylase: E4K62_05845.
Step 2: 4-Aminobutanoate <=> Succinate semialdehyde. 4-Aminobutanoate + 2-Oxoglutarate <=> Succinate semialdehyde + L-Glutamate (R01648, EC 2.6.1.19). Catalysed by 4-aminobutyrate aminotransferase / (S)-3-amino-2-methylpropionate transaminase / 5-aminovalerate transaminase: gabT (E4K62_14235).
Step 3: Succinate semialdehyde <=> Succinate. Succinate semialdehyde + NAD+ + H2O <=> Succinate + NADH + H+ (R00713, EC 1.2.1.16). Catalysed by succinate-semialdehyde dehydrogenase / glutarate-semialdehyde dehydrogenase: E4K62_04380, E4K62_14215. Alternatively: Succinate semialdehyde + NADP+ + H2O <=> Succinate + NADPH + H+ (R00714, EC 1.2.1.16, 1.2.1.79). Catalysed by succinate-semialdehyde dehydrogenase / glutarate-semialdehyde dehydrogenase: E4K62_04380, E4K62_14215.

[Adenine ribonucleotide biosynthesis, IMP => ADP,ATP (module M00049, complete in this genome)]
Step 1: IMP <=> N6-(1,2-Dicarboxyethyl)-AMP. GTP + IMP + L-Aspartate <=> GDP + Orthophosphate + N6-(1,2-Dicarboxyethyl)-AMP (R01135, EC 6.3.4.4). Catalysed by adenylosuccinate synthase: E4K62_00310.
Step 2: N6-(1,2-Dicarboxyethyl)-AMP <=> AMP. N6-(1,2-Dicarboxyethyl)-AMP <=> Fumarate + AMP (R01083, EC 4.3.2.2). Catalysed by adenylosuccinate lyase: purB.
Step 3: AMP <=> ADP. ATP + AMP <=> 2 ADP (R00127, EC 2.7.4.3). Catalysed by adenylate kinase: E4K62_02785.
Step 4: ADP <=> ATP. ATP + NDP <=> ADP + Nucleoside triphosphate (R00331, EC 2.7.4.6). Catalysed by nucleoside-diphosphate kinase: E4K62_09780.

[UDP-Glc biosynthesis, Glc => UDP-Glc (module M00549, complete in this genome)]
Step 1: alpha-D-Glucose <=> alpha-D-Glucose 6-phosphate. Reaction R01786 (E4K62_04215, E4K62_06940), as in step 1 of module M00001. Alternatively: Reaction R02189 (E4K62_09210), as in step 1 of module M00001.
Step 2: alpha-D-Glucose 6-phosphate <=> D-Glucose 1-phosphate. D-Glucose 1-phosphate <=> alpha-D-Glucose 6-phosphate (R00959, EC 5.4.2.2). Catalysed by phosphoglucomutase: E4K62_16325.
Step 3: D-Glucose 1-phosphate <=> UDP-glucose. UTP + D-Glucose 1-phosphate <=> Diphosphate + UDP-glucose (R00289, EC 2.7.7.9). Catalysed by UTP--glucose-1-phosphate uridylyltransferase: galU (E4K62_12620).

[Glycine cleavage system (module M00621, complete in this genome)]
Step 1: Glycine + Lipoylprotein <=> [Protein]-S8-aminomethyldihydrolipoyllysine + CO2 (R03425, EC 1.4.4.2). Catalysed by glycine cleavage system P protein (glycine dehydrogenase): gcvP (E4K62_11620).
Step 2: [Protein]-S8-aminomethyldihydrolipoyllysine + Tetrahydrofolate <=> Dihydrolipoylprotein + 5,10-Methylenetetrahydrofolate + Ammonia (R04125, EC 2.1.2.10). Catalysed by glycine cleavage system T protein (aminomethyltransferase): E4K62_11630.
Step 3: Dihydrolipoylprotein <=> Lipoylprotein. Dihydrolipoylprotein + NAD+ <=> Lipoylprotein + NADH + H+ (R03815, EC 1.8.1.4). Catalysed by dihydrolipoyl dehydrogenase: lpdA.
Step 4: From the substrate of step 2: Glycine + Tetrahydrofolate <=> Ammonia + 5,10-Methylenetetrahydrofolate. Glycine + Tetrahydrofolate + NAD+ <=> 5,10-Methylenetetrahydrofolate + Ammonia + CO2 + NADH + H+ (R01221, EC 1.4.1.27). Catalysed by glycine cleavage system P protein (glycine dehydrogenase): gcvP; dihydrolipoyl dehydrogenase: lpdA; glycine cleavage system T protein (aminomethyltransferase): E4K62_11630; glycine cleavage system H protein: gcvH (E4K62_11625).

[Galactose degradation, Leloir pathway, galactose => alpha-D-glucose-1P (module M00632, complete in this genome)]
Step 1: D-Galactose <=> alpha-D-Galactose (R10619, EC 5.1.3.3). Catalysed by aldose 1-epimerase: E4K62_15290.
Step 2: alpha-D-Galactose <=> alpha-D-Galactose 1-phosphate. ATP + alpha-D-Galactose <=> ADP + alpha-D-Galactose 1-phosphate (R01092, EC 2.7.1.6). Catalysed by galactokinase: galK (E4K62_16345).
Step 3: alpha-D-Galactose 1-phosphate + UDP-glucose <=> UDP-alpha-D-galactose + D-Glucose 1-phosphate. UDP-glucose + alpha-D-Galactose 1-phosphate <=> D-Glucose 1-phosphate + UDP-alpha-D-galactose (R00955, EC 2.7.7.12). Catalysed by UDPglucose--hexose-1-phosphate uridylyltransferase: galT (E4K62_16340).
Step 4: UDP-alpha-D-galactose <=> UDP-glucose. UDP-glucose <=> UDP-alpha-D-galactose (R00291, EC 5.1.3.2). Catalysed by UDP-glucose 4-epimerase: galE (E4K62_13525).

[Leucine biosynthesis, 2-oxoisovalerate => 2-oxoisocaproate (module M00432, complete in this genome)]
Step 1: 3-Methyl-2-oxobutanoic acid + Acetyl-CoA <=> alpha-Isopropylmalate. alpha-Isopropylmalate + CoA <=> Acetyl-CoA + 3-Methyl-2-oxobutanoic acid + H2O (R01213, EC 2.3.3.13). Catalysed by 2-isopropylmalate synthase: leuA (E4K62_09530).
Step 2: alpha-Isopropylmalate => (2R,3S)-3-Isopropylmalate. alpha-Isopropylmalate <=> 2-Isopropylmaleate + H2O (R03968, EC 4.2.1.33). Catalysed by 3-isopropylmalate/(R)-2-methylmalate dehydratase large subunit: leuC (E4K62_10410); 3-isopropylmalate/(R)-2-methylmalate dehydratase small subunit: leuD (E4K62_10405). Then: (2R,3S)-3-Isopropylmalate <=> 2-Isopropylmaleate + H2O (R04001, EC 4.2.1.33). Catalysed by 3-isopropylmalate/(R)-2-methylmalate dehydratase large subunit: leuC; 3-isopropylmalate/(R)-2-methylmalate dehydratase small subunit: leuD.
Step 3: (2R,3S)-3-Isopropylmalate <=> 4-Methyl-2-oxopentanoate. (2R,3S)-3-Isopropylmalate + NAD+ <=> (2S)-2-Isopropyl-3-oxosuccinate + NADH + H+ (R04426, EC 1.1.1.85). Catalysed by 3-isopropylmalate dehydrogenase: E4K62_10515. Then: 4-Methyl-2-oxopentanoate + CO2 <=> (2S)-2-Isopropyl-3-oxosuccinate (R01652). Non-enzymatic.

[dTDP-L-Rha biosynthesis, Glc-1P => dTDP-L-Rha (module M00793, complete in this genome)]
Step 1: D-Glucose 1-phosphate <=> dTDP-glucose. dTTP + D-Glucose 1-phosphate <=> Diphosphate + dTDP-glucose (R02328, EC 2.7.7.24). Catalysed by glucose-1-phosphate thymidylyltransferase: rfbA (E4K62_04905).
Step 2: dTDP-glucose <=> dTDP-4-oxo-6-deoxy-D-glucose. dTDP-glucose <=> dTDP-4-oxo-6-deoxy-D-glucose + H2O (R06513, EC 4.2.1.46). Catalysed by dTDP-glucose 4,6-dehydratase: rfbB (E4K62_04900).
Step 3: dTDP-4-oxo-6-deoxy-D-glucose <=> dTDP-4-dehydro-beta-L-rhamnose (R06514, EC 5.1.3.13). Catalysed by dTDP-4-dehydrorhamnose 3,5-epimerase/reductase: rfbD (E4K62_04895).
Step 4: dTDP-4-dehydro-beta-L-rhamnose <=> dTDP-L-rhamnose. dTDP-L-rhamnose + NADP+ <=> dTDP-4-dehydro-beta-L-rhamnose + NADPH + H+ (R02777, EC 1.1.1.133). Catalysed by dTDP-4-dehydrorhamnose 3,5-epimerase/reductase: rfbD.

[Serine biosynthesis, glycerate-3P => serine (module M00020, complete in this genome)]
Step 1: 3-Phospho-D-glycerate <=> 3-Phosphonooxypyruvate. 3-Phospho-D-glycerate + NAD+ <=> 3-Phosphonooxypyruvate + NADH + H+ (R01513, EC 1.1.1.95). Catalysed by D-3-phosphoglycerate dehydrogenase / 2-oxoglutarate reductase: E4K62_09250, E4K62_10530.
Step 2: 3-Phosphonooxypyruvate <=> O-Phospho-L-serine. O-Phospho-L-serine + 2-Oxoglutarate <=> 3-Phosphonooxypyruvate + L-Glutamate (R04173, EC 2.6.1.52). Catalysed by phosphoserine aminotransferase: E4K62_12995.
Step 3: O-Phospho-L-serine <=> L-Serine. O-Phospho-L-serine + H2O <=> L-Serine + Orthophosphate (R00582, EC 3.1.3.3). Catalysed by phosphoserine phosphatase: serB (E4K62_07905).

[C10-C20 isoprenoid biosynthesis, bacteria (module M00364, complete in this genome)]
Step 1: Dimethylallyl diphosphate + Isopentenyl diphosphate <=> Geranyl diphosphate. Dimethylallyl diphosphate + Isopentenyl diphosphate <=> Diphosphate + Geranyl diphosphate (R01658, EC 2.5.1.1). Catalysed by geranylgeranyl diphosphate synthase, type I: E4K62_06970, E4K62_11385.
Step 2: Geranyl diphosphate + Isopentenyl diphosphate <=> trans,trans-Farnesyl diphosphate. Geranyl diphosphate + Isopentenyl diphosphate <=> Diphosphate + trans,trans-Farnesyl diphosphate (R02003, EC 2.5.1.10). Catalysed by geranylgeranyl diphosphate synthase, type I: E4K62_06970, E4K62_11385.
Step 3: trans,trans-Farnesyl diphosphate + Isopentenyl diphosphate <=> Geranylgeranyl diphosphate. trans,trans-Farnesyl diphosphate + Isopentenyl diphosphate <=> Diphosphate + Geranylgeranyl diphosphate (R02061, EC 2.5.1.29). Catalysed by geranylgeranyl diphosphate synthase, type I: E4K62_06970, E4K62_11385.

[Proline biosynthesis, glutamate => proline (module M00015, complete in this genome)]
Step 1: L-Glutamate <=> L-Glutamyl 5-phosphate. ATP + L-Glutamate <=> ADP + L-Glutamyl 5-phosphate (R00239, EC 2.7.2.11). Catalysed by glutamate 5-kinase: proB (E4K62_09740).
Step 2: L-Glutamyl 5-phosphate <=> L-Glutamate 5-semialdehyde. L-Glutamate 5-semialdehyde + Orthophosphate + NADP+ <=> L-Glutamyl 5-phosphate + NADPH + H+ (R03313, EC 1.2.1.41). Catalysed by glutamate-5-semialdehyde dehydrogenase: E4K62_09735.
Step 3: L-Glutamate 5-semialdehyde <=> (S)-1-Pyrroline-5-carboxylate. L-Glutamate 5-semialdehyde <=> (S)-1-Pyrroline-5-carboxylate + H2O (R03314). Non-enzymatic.
Step 4: (S)-1-Pyrroline-5-carboxylate <=> L-Proline. L-Proline + NADP+ <=> (S)-1-Pyrroline-5-carboxylate + NADPH + H+ (R01251, EC 1.5.1.2). Catalysed by pyrroline-5-carboxylate reductase: E4K62_14945.

[GDP-Man biosynthesis, Fru-6P => GDP-Man (module M01000, complete in this genome)]
Step 1: D-Fructose 6-phosphate <=> D-Mannose 6-phosphate. D-Mannose 6-phosphate <=> D-Fructose 6-phosphate (R00772, EC 5.3.1.8). Catalysed by mannose-6-phosphate isomerase: manA (E4K62_05020), E4K62_16590.
Step 2: D-Mannose 6-phosphate <=> D-Mannose 1-phosphate (R01818, EC 5.4.2.8). Catalysed by phosphomannomutase: E4K62_04725.
Step 3: D-Mannose 1-phosphate <=> GDP-mannose. GTP + D-Mannose 1-phosphate <=> Diphosphate + GDP-mannose (R00885, EC 2.7.7.13). Catalysed by mannose-1-phosphate guanylyltransferase: E4K62_04635.

[GDP-D-Rha biosynthesis, GDP-Man => GDP-D-Rha (module M01018, complete in this genome)]
Step 1: GDP-mannose <=> GDP-4-dehydro-6-deoxy-D-mannose. GDP-mannose <=> GDP-4-dehydro-6-deoxy-D-mannose + H2O (R00888, EC 4.2.1.47). Catalysed by GDPmannose 4,6-dehydratase: E4K62_03125, E4K62_04920, E4K62_04925.
Step 2: GDP-4-dehydro-6-deoxy-D-mannose <=> GDP-6-deoxy-D-mannose. GDP-6-deoxy-D-mannose + NAD+ <=> GDP-4-dehydro-6-deoxy-D-mannose + NADH + H+ (R03397, EC 1.1.1.281). Catalysed by GDP-4-dehydro-6-deoxy-D-mannose reductase: E4K62_03120. Alternatively: GDP-6-deoxy-D-mannose + NADP+ <=> GDP-4-dehydro-6-deoxy-D-mannose + NADPH + H+ (R03399, EC 1.1.1.281). Catalysed by GDP-4-dehydro-6-deoxy-D-mannose reductase: E4K62_03120.

[Cysteine biosynthesis, serine => cysteine (module M00021, complete in this genome)]
Step 1: L-Serine <=> O-Acetyl-L-serine. L-Serine + Acetyl-CoA <=> O-Acetyl-L-serine + CoA (R00586, EC 2.3.1.30). Catalysed by serine O-acetyltransferase: cysE (E4K62_05665).
Step 2: O-Acetyl-L-serine + Hydrogen sulfide <=> L-Cysteine. O-Acetyl-L-serine + Hydrogen sulfide <=> L-Cysteine + Acetate (R00897, EC 2.5.1.47). Catalysed by cysteine synthase: cysK (E4K62_05670).

[Phosphate acetyltransferase-acetate kinase pathway, acetyl-CoA => acetate (module M00579, complete in this genome)]
Step 1: Acetyl-CoA <=> Acetyl phosphate. Acetyl-CoA + Orthophosphate <=> CoA + Acetyl phosphate (R00230, EC 2.3.1.8). Catalysed by phosphate acetyltransferase: E4K62_13610.
Step 2: Acetyl phosphate <=> Acetate. ATP + Acetate <=> ADP + Acetyl phosphate (R00315, EC 2.7.2.1). Catalysed by acetate kinase: E4K62_13605.

[Proline degradation, proline => glutamate (module M00970, complete in this genome)]
Step 1: L-Proline <=> (S)-1-Pyrroline-5-carboxylate. L-Proline + Quinone <=> (S)-1-Pyrroline-5-carboxylate + Hydroquinone (R01253, EC 1.5.5.2). Catalysed by RHH-type transcriptional regulator, proline utilization regulon repressor / proline dehydrogenase / delta 1-pyrroline-5-carboxylate dehydrogenase: E4K62_14580, E4K62_16820.
Step 2: (S)-1-Pyrroline-5-carboxylate <=> L-Glutamate 5-semialdehyde. L-Glutamate 5-semialdehyde <=> (S)-1-Pyrroline-5-carboxylate + H2O (R03314). Non-enzymatic.
Step 3: L-Glutamate 5-semialdehyde <=> L-Glutamate. L-Glutamate 5-semialdehyde + NADP+ + H2O <=> L-Glutamate + NADPH + H+ (R13148, EC 1.2.1.88). Catalysed by RHH-type transcriptional regulator, proline utilization regulon repressor / proline dehydrogenase / delta 1-pyrroline-5-carboxylate dehydrogenase: E4K62_14580, E4K62_16820.

[Tetrahydrofolate biosynthesis, GTP => THF (module M00126, partly present)]
Step 1: GTP <=> Formamidopyrimidine nucleoside triphosphate. GTP + H2O <=> Formamidopyrimidine nucleoside triphosphate (R00428, EC 3.5.4.16). Catalysed by GTP cyclohydrolase IA: E4K62_01160, E4K62_17430.
Step 2: Formamidopyrimidine nucleoside triphosphate <=> 2,5-Diaminopyrimidine nucleoside triphosphate. Formamidopyrimidine nucleoside triphosphate + H2O <=> 2,5-Diaminopyrimidine nucleoside triphosphate + Formate (R05046, EC 3.5.4.16). Catalysed by GTP cyclohydrolase IA: E4K62_01160, E4K62_17430.
Step 3: 2,5-Diaminopyrimidine nucleoside triphosphate <=> 2,5-Diamino-6-(5'-triphosphoryl-3',4'-trihydroxy-2'-oxopentyl)-amino-4-oxopyrimidine (R05048, EC 3.5.4.16). Catalysed by GTP cyclohydrolase IA: E4K62_01160, E4K62_17430.
Step 4: 2,5-Diamino-6-(5'-triphosphoryl-3',4'-trihydroxy-2'-oxopentyl)-amino-4-oxopyrimidine <=> 7,8-Dihydroneopterin 3'-triphosphate. 7,8-Dihydroneopterin 3'-triphosphate + H2O <=> 2,5-Diamino-6-(5'-triphosphoryl-3',4'-trihydroxy-2'-oxopentyl)-amino-4-oxopyrimidine (R04639, EC 3.5.4.16). Catalysed by GTP cyclohydrolase IA: E4K62_01160, E4K62_17430.
Step 5: 7,8-Dihydroneopterin 3'-triphosphate <=> Dihydroneopterin phosphate. Reaction R04638. No gene is listed for this step.
Step 6: Dihydroneopterin phosphate <=> 7,8-Dihydroneopterin. Reaction R04621. No gene is listed for this step.
